Sphingolipid metabolism - Stenotrophomonas sp. SBJS02
KEGG pathway stej00600
Organism: Stenotrophomonas sp. SBJS02 (Prokaryotes > Bacteria > other Gammaproteobacteria > Stenotrophomonas)
Projected from a reference pathway through KEGG orthologs, so not all of it need apply to this organism.
Class: Metabolism > Lipid metabolism

Reactions:
* Gangliotriaosylceramide-II3 sulfate => Lactosylceramide sulfate. Gangliotriaosylceramide-II3 sulfate + H2O <=> Lactosylceramide sulfate + N-Acetyl-D-galactosamine (R12963, EC 3.2.1.52). Catalysed by hexosaminidase: FQS62_018935.
* Globoside => alpha-D-Galactosyl-(1->4)-beta-D-galactosyl-(1->4)-beta-D-glucosyl-(1<->1)-ceramide. alpha-D-Galactosyl-(1->4)-beta-D-galactosyl-(1->4)-beta-D-glucosyl-(1<->1)-ceramide + N-Acetyl-D-galactosamine <=> Globoside + H2O (R04184, EC 3.2.1.52). Catalysed by hexosaminidase: FQS62_018935.
* N-Acetyl-D-galactosaminyl-(N-acetylneuraminyl)-D-galactosyl-D-glucosylceramide => GM3. N-Acetyl-D-galactosaminyl-(N-acetylneuraminyl)-D-galactosyl-D-glucosylceramide + H2O <=> GM3 + N-Acetyl-D-galactosamine (R04586, EC 3.2.1.52). Catalysed by hexosaminidase: FQS62_018935.
* GA2 => Lactosylceramide. GA2 + H2O <=> Lactosylceramide + N-Acetyl-D-galactosamine (R03492, EC 3.2.1.52). Catalysed by hexosaminidase: FQS62_018935.
